Geraniol degradation in Rhodopseudomonas palustris (strain BisA53)
Subsystem of Path2Models BMID000000140246, a genome-scale metabolic model of Rhodopseudomonas palustris (strain BisA53). It holds 11 reactions and 13 genes.
The model assigns no subsystems; reactions are grouped by the KEGG pathway of their KEGG reaction, so a group may be only a fragment of its pathway. Arrows are two-way because the pipeline did not curate directions.

1. Geranoyl-CoA:carbon-dioxide ligase (ADP-forming) (MNXR59486_i), EC 6.4.1.5
   2 H(+) + 3-(4-methylpent-3-en-1-yl)pent-2-enedioyl-CoA + ADP + phosphate <=> ATP + bicarbonate + Geranoyl-CoA  (intracellular)
   Genes: RPE_2254 or RPE_2255

2. R08089 (MNXR60652_i), EC 1.3.99.-
   AH2 + Geranoyl-CoA <=> citronellyll-CoA + an oxidized electron acceptor  (intracellular)
   Genes: RPE_2249

3. R08092 (MNXR60654_i), EC 1.3.99.-
   FADH2 + (2E)-5-methylhexa-2,4-dienoyl-CoA <=> 5-methylhex-4-enoyl-CoA + FAD  (intracellular)
   Genes: RPE_1074 or RPE_2385 or RPE_3775 or RPE_3776

4. 3-hydroxy-5-methylhex-4-enoyl-CoA hydro-lyase (MNXR17832_i), EC 4.2.1.-, 4.2.1.17
   H2O + (2E)-5-methylhexa-2,4-dienoyl-CoA <=> 3-hydroxy-5-methylhex-4-enoyl-CoA  (intracellular)
   Genes: RPE_0615 or RPE_0674 or RPE_1836 or RPE_2386

5. 3-hydroxy-5-methylhex-4-enoyl-CoA:NAD+ oxidoreductase (MNXR17833_i), EC 1.1.1.35
   H(+) + NADH(2-) + 5-methyl-3-oxo-4-hexenoyl-CoA <=> 3-hydroxy-5-methylhex-4-enoyl-CoA + NAD(+)  (intracellular)
   Genes: RPE_0674

6. R08087 (MNXR17827_i), EC 1.2.1.-
   H2O + (R)-(+)-citronellal + NAD(+) <=> H(+) + H(+) + NADH(2-) + citronellate  (intracellular)
   Genes: RPE_0023

7. R08096 (MNXR17835_i), EC 1.2.1.-
   H2O + (S)-(-)-citronellal + NAD(+) <=> H(+) + H(+) + NADH(2-) + citronellate  (intracellular)
   Genes: RPE_0023

8. alcohol dehydrogenase [NAD(P)+] (MNXR61377_i), EC 1.1.1.-
   (R)-(+)-citronellol + NAD(+) <=> H(+) + NADH(2-) + (R)-(+)-citronellal  (intracellular)
   Genes: RPE_0023

9. R08084 (MNXR17824_i), EC 1.1.1.183
   H(+) + (R)-(+)-citronellal + NADPH <=> NADP(+) + (R)-(+)-citronellol  (intracellular)
   Genes: RPE_0023

10. alcohol dehydrogenase [NAD(P)+] (MNXR61378_i), EC 1.1.1.-
   H(+) + NADH(2-) + (S)-(-)-citronellal <=> NAD(+) + (S)-(-)-citronellol  (intracellular)
   Genes: RPE_0023

11. 3-hydroxy-3-(4-methylpent-3-en-1-yl)glutaryl-CoA acetate-lyase (7-methyl-3-oxooct-6-enoyl-CoA-forming) (MNXR56735_i), EC 4.1.3.26, 4.1.3.4
   4 H(+) + acetate + 7-methyl-3-oxooct-6-enoyl-CoA OK <=> 4 H(+) + 3-hydroxy-3-(4-methylpent-3-en-1-yl)glutaryl-CoA(5-)  (intracellular)
   Genes: RPE_2910